EMBL GEMs Lactobacillus hilgardii DSM 20176 ATCC 8290: Methionine Metabolism
Organism: Lactobacillus hilgardii DSM 20176 ATCC 8290
24 reactions and 13 genes.
The model file names no subsystems; reactions are grouped by the subsystem or pathway that their identifiers have in BiGG, VMH, KEGG or MetaCyc, so a group may be only a fragment of its pathway.

- Acetyl-CoA + L-Homoserine <=> CoA + O Acetyl L homoserine in the cytosol. Homoserine O trans acetylase (EC 2.3.1.31), encoded by WP_003635600.1 or WP_003635602.1.
- Hydrogen sulfide + O Acetyl L homoserine => Acetate + H+ + L-Homocysteine in the cytosol. O acetylhomoserine  thiol  lyase (EC 2.5.1.49), encoded by WP_003557213.1 or WP_003634095.1 or WP_003635602.1.
- S-Adenosyl-L-homocysteine + H2O <=> Adenosine + L-Homocysteine in the cytosol. Adenosylhomocysteinase (EC 3.3.1.1), no gene assigned.
- S-Adenosyl-L-methionine + L-Homocysteine => S-Adenosyl-L-homocysteine + H+ + L-Methionine in the cytosol. Homocysteine S-methyltransferase (EC 2.1.1.10), encoded by WP_003556568.1.
- S-Adenosyl-L-homocysteine + H2O => Adenine + S-Ribosyl-L-homocysteine in the cytosol. S-adenosylhomocysteine nucleosidase (EC 3.2.2.9), encoded by WP_003636630.1.
- S-Ribosyl-L-homocysteine => 4,5-dihydroxy-2,3-pentanedione + L-Homocysteine in the cytosol. S-ribosylhomocysteine cleavage enzyme (EC 4.4.1.21), encoded by GQR93_RS01500 [WP_003551649_1].
- 4,5-dihydroxy-2,3-pentanedione => (2R,4S)-2-methyl-2,4-dihydroxydihydrofuran-3-one in the cytosol. 4,5-dihydroxy-2,3-pentanedione cyclization (spontaneous), spontaneous (no gene).
- H2O + (2R,4S)-2-methyl-2,4-dihydroxydihydrofuran-3-one => (2R,4S)-2-methyl-2,3,3,4-tetrahydroxytetrahydrofuran in the cytosol. (2R,4S)-2-methyl-2,3,3,4-tetrahydroxytetrahydrofuran synthesis (spontaneous), spontaneous (no gene).
- 5-Methyltetrahydrofolate + L-Homocysteine => H+ + L-Methionine + 5,6,7,8-Tetrahydrofolate in the cytosol. Methionine synthase (EC 2.1.1.13), encoded by WP_003634364.1.
- ATP + H2O + L-Methionine => S-Adenosyl-L-methionine + Phosphate + Diphosphate in the cytosol. Methionine adenosyltransferase (EC 2.5.1.6), encoded by WP_004561675.1.
- H2O + L-Methionine => 2-Oxobutanoate + Ammonium + Methanethiol in the cytosol. Methionine g lyase (EC 4.4.1.11), no gene assigned.
- Hydrogen peroxide + L-Methionine => H2O + L-Methionine Sulfoxide in the cytosol. Methionine oxidation (spontaneous), spontaneous (no gene).
- L-Methionine Sulfoxide + Reduced thioredoxin => H2O + L-Methionine + Oxidized thioredoxin in the cytosol. L-methionine-S-oxide reductase (EC 1.8.4.14), encoded by WP_004561574.1.
- Hydrogen peroxide + L-Methionine => H2O + L-methionine-R-sulfoxide in the cytosol. Methionine oxidation 2 (spontaneous), spontaneous (no gene).
- L-methionine-R-sulfoxide + Reduced thioredoxin => H2O + L-Methionine + Oxidized thioredoxin in the cytosol. L-methionine-R-sulfoxide reductase (EC 1.8.4.14), encoded by WP_004561574.1.
- 5-Methyltetrahydrofolate + L-Homocysteine => L-Methionine + 5,6,7,8-Tetrahydrofolate in the cytosol. METS (EC 2.1.1.13), encoded by WP_003634364.1.
- L-Cysteine + O Acetyl L homoserine => Acetate + L-Cystathionine + H+ in the cytosol. Metb1 (EC 2.5.1.48), encoded by WP_003557213.1.
- L-Cystathionine + H2O => 2-Oxobutanoate + L-Cysteine + Ammonium in the cytosol. Cystathionine g lyase (EC 4.4.1.1), encoded by WP_003557213.1.
- L-Cysteine + O-Succinyl-L-homoserine => L-Cystathionine + H+ + Succinate in the cytosol. O-succinylhomoserine lyase (L-cysteine) (EC 2.5.1.48), encoded by WP_003557213.1 or WP_003634095.1.
- L-Cystathionine + H2O => L-Homocysteine + Ammonium + Pyruvate in the cytosol. Cystathionine b-lyase (EC 4.4.1.8), encoded by WP_003633747.1 or WP_003634085.1 or WP_003634095.1.
- L-Homoserine + Succinyl-CoA => CoA + O-Succinyl-L-homoserine in the cytosol. Homoserine O-succinyltransferase (EC 2.3.1.46), encoded by WP_003635600.1.
- Hydrogen sulfide + O-Succinyl-L-homoserine => L-Homocysteine + Succinate in the cytosol. O succinylhomoserine lyase  H2S (EC 2.5.1.-, 2.5.1.48), encoded by WP_003558404.1.
- Hydrogen sulfide + O-Succinyl-L-homoserine => H+ + L-Homocysteine + Succinate in the cytosol. O-succinylhomoserine lyase (H2S) (EC 2.5.1.48), encoded by WP_003557213.1 or WP_003635602.1.
- H2O + O-Succinyl-L-homoserine => 2-Oxobutanoate + H+ + Ammonium + Succinate in the cytosol. O succinylhomoserine lyase  elimination   reversible (EC 4.2.99.9), encoded by WP_003557213.1 or WP_003558404.1 or WP_003634085.1.